A KEGG organism pathway
Organism: Bacteroides thetaiotaomicron 7330 (Prokaryotes > Bacteria > Bacteroidota > Bacteroides)
The steps and any description are KEGG's general ones. This genome's genes are matched to them by orthology.

## Reactions
  Glutathione => Glutathione disulfide. Hydrogen peroxide + 2 Glutathione <=> Glutathione disulfide + 2 H2O (R00274, EC 1.11.1.9). Catalysed by glutathione peroxidase: Btheta7330_04289.
  Cys-Gly => Glycine + L-Cysteine. Cys-Gly + H2O <=> L-Cysteine + Glycine (R00899, EC 3.4.13.-). Catalysed by dipeptidase D: pepD_1 (Btheta7330_01445), pepD_2 (Btheta7330_04182).
  R-S-Cysteinylglycine => S-Substituted L-cysteine + Glycine. R-S-Cysteinylglycine + H2O <=> S-Substituted L-cysteine + Glycine (R04951, EC 3.4.13.-). Catalysed by dipeptidase D: pepD_1, pepD_2.
  NADP+ => NADPH. Isocitrate + NADP+ <=> 2-Oxoglutarate + CO2 + NADPH + H+ (R00267, EC 1.1.1.42). Catalysed by isocitrate dehydrogenase: icd (Btheta7330_00972).
  NADP+ => NADPH. 6-Phospho-D-gluconate + NADP+ <=> D-Ribulose 5-phosphate + CO2 + NADPH + H+ (R01528, EC 1.1.1.44). Catalysed by 6-phosphogluconate dehydrogenase: gndA (Btheta7330_02854).
  NADP+ => NADPH. beta-D-Glucose 6-phosphate + NADP+ <=> D-Glucono-1,5-lactone 6-phosphate + NADPH + H+ (R02736, EC 1.1.1.363, 1.1.1.49). Catalysed by glucose-6-phosphate 1-dehydrogenase: zwf (Btheta7330_02853).

This pathway is Glutathione metabolism - Bacteroides thetaiotaomicron 7330.
KEGG pathway btho00480
Class: Metabolism > Metabolism of other amino acids
